One subsystem of GCA_003697165.2 (dienerlab/2026_strain_course), a genome-scale metabolic model of an organism or community that the file does not name: 42 reactions and 6 genes.

reaction | equation | compartment | EC | gene rule | PMID
Succinyl-CoA:acetyl-CoA C-acyltransferase | CoA + 3-Oxoadipyl-CoA -> Acetyl-CoA + Succinyl-CoA | cytosol | 2.3.1.16, 2.3.1.9 | CP033092_2_1500 or CP033092_2_1614 or CP033092_2_4437 or CP033092_2_934 | -
(S)-3-Hydroxybutanoyl-CoA:NAD+ oxidoreductase | NAD + (S)-3-Hydroxybutyryl-CoA <-> H+ + NADH + Acetoacetyl-CoA | cytosol | 1.1.1.35 | CP033092_2_1501 or CP033092_2_4436 | -
3-Hydroxypropionyl-CoA hydro-lyase | 3-Hydroxypropanoyl-CoA <-> H2O + Acrylyl-CoA | cytosol | 4.2.1.17 | CP033092_2_1501 or CP033092_2_4436 | -
3-Hydroxyisopentyl-CoA hydro-lyase | 3-Hydroxyisovaleryl-CoA <-> H2O + H+ + Dimethylacryloyl-CoA | cytosol | 4.2.1.17 | CP033092_2_1501 or CP033092_2_4436 | -
(S)-3-Hydroxydodecanoyl-CoA hydro-lyase | (S)-3-Hydroxydodecanoyl-CoA <-> H2O + (2E)-Dodecenoyl-CoA | cytosol | 4.2.1.17 | CP033092_2_1501 or CP033092_2_4436 | -
(2S,3S)-3-Hydroxy-2-methylbutanoyl-CoA hydro-liase | 2-methyl-3-hydroxy-butyryl-CoA <-> H2O + Tiglyl-CoA | cytosol | 4.2.1.17 | CP033092_2_1501 or CP033092_2_4436 | -
Enoyl-CoA-hydratase-1 | H2O + H+ + Tiglyl-CoA <-> 3-Hydroxy-2-methyl-butyryl-CoA | cytosol | 4.2.1.17 | CP033092_2_1501 or CP033092_2_4436 | -
(S)-3-Hydroxyisobutyryl-CoA hydro-lyase | H2O + Methacrylyl-CoA <-> (S)-3-Hydroxyisobutyryl-CoA | cytosol | 4.2.1.17 | CP033092_2_1501 or CP033092_2_4436 | -
(S)-3-Hydroxyhexadecanoyl-CoA:NAD+ oxidoreductase | NAD + (S)-3-Hydroxyhexadecanoyl-CoA <-> H+ + NADH + 3-Oxopalmitoyl-CoA | cytosol | 1.1.1.35 | CP033092_2_1501 or CP033092_2_4436 | -
(S)-3-Hydroxyhexadecanoyl-CoA hydro-lyase | (S)-3-Hydroxyhexadecanoyl-CoA <-> H2O + (2E)-Hexadecenoyl-CoA | cytosol | 4.2.1.17 | CP033092_2_1501 or CP033092_2_4436 | -
(S)-3-Hydroxydodecanoyl-CoA:NAD+ oxidoreductase | NAD + (S)-3-Hydroxydodecanoyl-CoA <-> H+ + NADH + 3-Oxododecanoyl-CoA | cytosol | 1.1.1.35 | CP033092_2_1501 or CP033092_2_4436 | -
(S)-Hydroxydecanoyl-CoA:NAD+ oxidoreductase | NAD + (S)-Hydroxydecanoyl-CoA <-> H+ + NADH + 3-Oxodecanoyl-CoA | cytosol | 1.1.1.35 | CP033092_2_1501 or CP033092_2_4436 | -
(S)-Hydroxydecanoyl-CoA hydro-lyase | (S)-Hydroxydecanoyl-CoA <-> H2O + (2E)-Decenoyl-CoA | cytosol | 4.2.1.17 | CP033092_2_1501 or CP033092_2_4436 | -
(S)-Hydroxyoctanoyl-CoA:NAD+ oxidoreductase | NAD + (S)-Hydroxyoctanoyl-CoA <-> H+ + NADH + 3-Oxooctanoyl-CoA | cytosol | 1.1.1.35 | CP033092_2_1501 or CP033092_2_4436 | -
(S)-Hydroxyoctanoyl-CoA hydro-lyase | (S)-Hydroxyoctanoyl-CoA <-> H2O + (2E)-Octenoyl-CoA | cytosol | 4.2.1.17 | CP033092_2_1501 or CP033092_2_4436 | -
(S)-Hydroxyhexanoyl-CoA:NAD+ oxidoreductase | NAD + (S)-Hydroxyhexanoyl-CoA <-> H+ + NADH + 3-Oxohexanoyl-CoA | cytosol | 1.1.1.35 | CP033092_2_1501 or CP033092_2_4436 | -
(S)-Hydroxyhexanoyl-CoA hydro-lyase | (S)-Hydroxyhexanoyl-CoA <-> H2O + (2E)-Hexenoyl-CoA | cytosol | 4.2.1.17 | CP033092_2_1501 or CP033092_2_4436 | -
3alpha,7alpha,24-trihydroxy-5beta-cholestanoyl-CoA:NAD+ oxidoreductase | NAD + 3alpha,7alpha,24-Trihydroxy-5beta-cholestanoyl-CoA <-> H+ + NADH + 3alpha,7alpha-Dihydroxy-5beta-24-oxocholestanoyl-CoA | cytosol | 1.1.1.35 | CP033092_2_1501 or CP033092_2_4436 | -
3alpha,7alpha,12alpha,24-tetrahydroxy-5beta-cholestanoyl-CoA:NAD+ oxidoreductase | NAD + 3alpha,7alpha,12alpha,24-Tetrahydroxy-5beta-cholestanoyl-CoA <-> H+ + NADH + 3alpha,7alpha,12alpha-Trihydroxy-5beta-24-oxocholestanoyl-CoA | cytosol | 1.1.1.35 | CP033092_2_1501 or CP033092_2_4436 | -
3alpha,7alpha,12alpha,24-tetrahydroxy-5beta-cholestanoyl-CoA:NAD+ oxidoreductase | NAD + (24R,25R)-3alpha,7alpha,12alpha,24-Tetrahydroxy-5beta-cholestan-26- oyl-CoA <-> H+ + NADH + 3alpha,7alpha,12alpha-Trihydroxy-5beta-24-oxocholestanoyl-CoA | cytosol | 1.1.1.35 | CP033092_2_1501 or CP033092_2_4436 | -
(3S)-3-Hydroxyacyl-CoA:NAD+ oxidoreductase | NAD + (Hydroxymethylphenyl)succinyl-CoA <-> H+ + NADH + Benzoylsuccinyl-CoA | cytosol | 1.1.1.35 | CP033092_2_1501 or CP033092_2_4436 | -
cis-2-Methyl-5-isopropylhexa-2,5-dienoyl-CoA hydro-lyase | H2O + cis-2-Methyl-5-isopropylhexa-2,5-dienoyl-CoA <-> 3-Hydroxy-2,6-dimethyl-5-methylene-heptanoyl-CoA | cytosol | 4.2.1.17 | CP033092_2_1501 or CP033092_2_4436 | -
trans-2-Methyl-5-isopropylhexa-2,5-dienoyl-CoA hydro-lyase | H2O + trans-2-Methyl-5-isopropylhexa-2,5-dienoyl-CoA <-> 3-Hydroxy-2,6-dimethyl-5-methylene-heptanoyl-CoA | cytosol | 4.2.1.17 | CP033092_2_1501 or CP033092_2_4436 | -
(S)-3-hydroxyacyl-CoA:NAD+ oxidoreductase | H+ + NADH + 3-Oxoadipyl-CoA -> NAD + (3S)-3-Hydroxyadipyl-CoA | cytosol | 1.1.1.35 | CP033092_2_1501 or CP033092_2_4436 | -
(3S)-3-hydroxyacyl-CoA hydro-lyase | H2O + 5-Carboxy-2-pentenoyl-CoA <-> H+ + (3S)-3-Hydroxyadipyl-CoA | cytosol | 4.2.1.17 | CP033092_2_1501 or CP033092_2_4436 | -
(3S)-3-Hydroxyacyl-CoA:NAD+ oxidoreductase | NAD + (S)-3-Hydroxyacyl-CoA <-> H+ + NADH + 3-Oxoacyl-CoA | cytosol | 1.1.1.35 | CP033092_2_1501 or CP033092_2_4436 | -
(3S)-3-Hydroxyacyl-CoA hydro-lyase | (S)-3-Hydroxyacyl-CoA <-> H2O + trans-2-Enoyl-CoA | cytosol | 4.2.1.17 | CP033092_2_1501 or CP033092_2_4436 | -
(3R)-3-Hydroxyacyl-CoA hydro-lyase | (R)-3-Hydroxyacyl-CoA <-> H2O + cis-2,3-Dehydroacyl-CoA | cytosol | 4.2.1.17 | CP033092_2_1501 or CP033092_2_4436 | -
(S)-3-Hydroxytetradecanoyl-CoA:NAD+ oxidoreductase | H+ + NADH + 3-Oxotetradecanoyl-CoA -> NAD + (S)-3-Hydroxytetradecanoyl-CoA | cytosol | 1.1.1.35 | CP033092_2_1501 or CP033092_2_4436 | -
(S)-3-Hydroxytetradecanoyl-CoA hydro-lyase | (S)-3-Hydroxytetradecanoyl-CoA <-> H2O + (2E)-Tetradecenoyl-CoA | cytosol | 4.2.1.17 | CP033092_2_1501 or CP033092_2_4436 | -
rxn07679 | 3-Hydroxy-OPC8-CoA <-> H2O + trans-2-Enoyl-OPC8-CoA | cytosol | 4.2.1.17 | CP033092_2_1501 or CP033092_2_4436 | -
rxn07680 | NAD + 3-Hydroxy-OPC8-CoA <-> H+ + NADH + 3-Oxo-OPC8-CoA | cytosol | 1.1.1.35 | CP033092_2_1501 or CP033092_2_4436 | -
rxn07683 | 3-Hydroxy-OPC6-CoA <-> H2O + trans-2-Enoyl-OPC6-CoA | cytosol | 4.2.1.17 | CP033092_2_1501 or CP033092_2_4436 | -
rxn07684 | NAD + 3-Hydroxy-OPC6-CoA <-> H+ + NADH + 3-Oxo-OPC6-CoA | cytosol | 1.1.1.35 | CP033092_2_1501 or CP033092_2_4436 | -
rxn07687 | 3-Hydroxy-OPC4-CoA <-> H2O + trans-2-Enoyl-OPC4-CoA | cytosol | 4.2.1.17 | CP033092_2_1501 or CP033092_2_4436 | -
rxn07688 | NAD + 3-Hydroxy-OPC4-CoA <-> H+ + NADH + 3-Oxo-OPC4-CoA | cytosol | 1.1.1.35 | CP033092_2_1501 or CP033092_2_4436 | -
3-hydroxy-5-methylhex-4-enoyl-CoA hydro-lyase | H2O + (2E)-5-Methylhexa-2,4-dienoyl-CoA <-> 3-Hydroxy-5-methylhex-4-enoyl-CoA | cytosol | 4.2.1.17 | CP033092_2_1501 or CP033092_2_4436 | -
3-hydroxy-5-methylhex-4-enoyl-CoA:NAD+ oxidoreductase | NAD + 3-Hydroxy-5-methylhex-4-enoyl-CoA <-> H+ + NADH + 5-Methyl-3-oxo-4-hexenoyl-CoA | cytosol | 1.1.1.35 | CP033092_2_1501 or CP033092_2_4436 | -
3-hydroxyacyl-CoA dehydratase (3-hydroxyoctadecanoyl-CoA) | (S)-3-Hydroxyoctadecanoyl-CoA <-> H2O + (2E)-Octadecenoyl-CoA | cytosol | 4.2.1.17 | CP033092_2_1501 or CP033092_2_4436 | -
3-hydroxyacyl-CoA dehydrogenase (3-oxooctadecanoyl-CoA) | NAD + (S)-3-Hydroxyoctadecanoyl-CoA -> H+ + NADH + 3-Oxostearoyl-CoA | cytosol | 1.1.1.35 | CP033092_2_1501 or CP033092_2_4436 | -
Enoyl-CoA hydratase | H2O + H+ + Methacrylyl-CoA <-> 3-Hydroxyisobutyryl-CoA | cytosol | 4.2.1.17 | CP033092_2_1501 or CP033092_2_4436 | -
3-Hydroxy-2-methylpropanoate:NAD+ oxidoreductase | NAD + (2R)-3-hydroxy-2-methylpropanoate <-> H+ + NADH + (2S)-2-methyl-3-oxopropanoate | cytosol | 1.1.1.35 | CP033092_2_1501 or CP033092_2_4436 | -

Genes: CP033092_2_1500, CP033092_2_1614, CP033092_2_4437, CP033092_2_934, CP033092_2_1501, CP033092_2_4436

Subsystem: benzoyl-CoA degradation I (aerobic)